One subsystem of SRR9205657.asm1 (Gibbons-Lab/2021_microbiome_course_data), a genome-scale metabolic model of an organism or community that the file does not name: 7 reactions and 5 genes.
The model file names no subsystems; reactions are grouped by the subsystem or pathway that their identifiers have in BiGG, VMH, KEGG or MetaCyc, so a group may be only a fragment of its pathway.

- ATP + CoA + Hexadecanoate (n-C16:0) -> AMP + Palmitoyl-CoA (n-C16:0CoA) + Diphosphate in the cytosol. Fatty acid  CoA ligase  hexadecanoate (EC 6.2.1.3), encoded by k141_125_52 or k141_128_256 or k141_161_140 or k141_41_91 or k141_4_41.
- ATP + CoA + Hexadecenoate (n-C16:1) -> AMP + Hexadecenoyl-CoA (n-C16:1CoA) + Diphosphate in the cytosol. Fatty acid  CoA ligase  hexadecenoate, encoded by k141_125_52 or k141_128_256 or k141_161_140 or k141_41_91 or k141_4_41.
- ATP + CoA + Octadecanoate (n-C18:0) -> AMP + Diphosphate + Stearoyl-CoA (n-C18:0CoA) in the cytosol. Fatty acid  CoA ligase  octadecanoate (EC 6.2.1.3), encoded by k141_125_52 or k141_128_256 or k141_161_140 or k141_41_91 or k141_4_41.
- ATP + CoA + Octadecenoate (n-C18:1) -> AMP + Octadecenoyl-CoA (n-C18:1CoA) + Diphosphate in the cytosol. Fatty acid  CoA ligase  octadecenoate, encoded by k141_125_52 or k141_128_256 or k141_161_140 or k141_41_91 or k141_4_41.
- ATP + CoA + Vaccenic acid -> AMP + Diphosphate + Vaccenyl coenzyme A in the cytosol. Fatty-acid--CoA ligase, encoded by k141_128_256 or k141_161_140 or k141_4_41.
- ATP + CoA + Linoleic acid (all cis C18:2) n-6 -> AMP + Linoleic coenzyme A + Diphosphate in the cytosol. Linoleic acid:CoA ligase (AMP-forming) (EC 6.2.1.3), encoded by k141_125_52 or k141_128_256 or k141_161_140 or k141_41_91 or k141_4_41.
- ATP + CoA + Octanoate (n-C8:0) -> AMP + Octanoyl-CoA (n-C8:0CoA) + Diphosphate in the cytosol. Fatty-acid--CoA ligase (octanoate) (EC 6.2.1.3), encoded by k141_125_52 or k141_128_256 or k141_161_140 or k141_41_91 or k141_4_41.

Subsystem: Fatty acid activation